One subsystem of Bordbar2011_HumanErythrocyteMet_COBRA (codekaust/ModelPolisher), a genome-scale metabolic model of Homo sapiens: 8 reactions and 18 genes.

1. Hexokinase (D-mannose:ATP), EC 2.7.1.1, 2.7.1.7
   ATP + D-Mannose -> ADP + H+ + D-Mannose 6-phosphate  (cytoplasm)
   Genes: Flj22761_AT1 or HK1 or HK1 or HK1 or HK1 or HK1 or HK3 or HK2

2. Mannose-6-phosphate isomerase, EC 5.3.1.8
   D-Mannose 6-phosphate <-> D-Fructose 6-phosphate  (cytoplasm)
   Genes: MPI

3. 6 phosphofructo 2 kinase, EC 2.7.1.105
   ATP + D-Fructose 6-phosphate -> ADP + D-Fructose 2,6-bisphosphate + H+  (cytoplasm)
   Genes: PFKFB3 or PFKFB1 or PFKFB4 or PFKFB2

4. Fructose 2 6 bisphosphate 2 phosphatase, EC 3.1.3.46
   D-Fructose 2,6-bisphosphate + H2O -> D-Fructose 6-phosphate + Phosphate  (cytoplasm)
   Genes: FBP2 or PFKFB3 or PFKFB4 or PFKFB1 or PFKFB2 or FBP1

5. Phosphomannomutase, EC 5.4.2.8
   D-Mannose 1-phosphate <-> D-Mannose 6-phosphate  (cytoplasm)
   Genes: PGM2 or PMM2

6. D sorbitol reductase, EC 1.1.1.21
   D-Glucose + H+ + NADPH -> NADP+ + D-Sorbitol  (cytoplasm)
   Genes: AKR1A1 or AKR7A2 or AKR1A1 or AKR1B1

7. D sorbitol dehydrogenase  D fructose producing, EC 1.1.1.14, 1.1.1.15
   NAD+ + D-Sorbitol -> D-Fructose + H+ + NADH  (cytoplasm)
   Genes: S or d_AT1

8. Hexokinase (D-fructose:ATP), EC 2.7.1.1, 2.7.1.4
   ATP + D-Fructose -> ADP + D-Fructose 6-phosphate + H+  (cytoplasm)
   Genes: Flj22761_AT1 or HK2 or HK1 or HK1 or HK3 or HK1 or HK1 or HK1

Subsystem: Fructose and Mannose Metabolism